Path2Models BMID000000141604: Butirosin and neomycin biosynthesis
Organism: Salinispora tropica (strain ATCC BAA-916 / DSM 44818 / CNB-440)
3 reactions and 9 genes.
The model assigns no subsystems; reactions are grouped by the KEGG pathway of their KEGG reaction, so a group may be only a fragment of its pathway. Arrows are two-way because the pipeline did not curate directions.

- H(+) + beta-D-glucose 6-phosphate(2-) + ADP <-> ATP + D-glucopyranose in the intracellular. ATP:D-glucose 6-phosphotransferase (EC 2.7.1.1, 2.7.1.2), encoded by STROP_RS01255 or STROP_RS16400 or STROP_RS21860.
- 2 H(+) + flavin mononucleotide + NADPH <-> FMNH2 + NADP(+) in the intracellular. FMNH2:NADP+ oxidoreductase (EC 1.5.1.-, 1.5.1.29, 1.5.1.38, 1.5.1.39), encoded by STROP_RS14225 or STROP_RS15230 or MetaCyc_GI49_1517_MONOMER or MetaCyc_GI49_2386_MONOMER or MetaCyc_GI49_2868_MONOMER or MetaCyc_GI49_3077_MONOMER.
- 2 H(+) + NADH(2-) + flavin mononucleotide <-> FMNH2 + NAD(+) in the intracellular. FMNH2:NAD+ oxidoreductase (EC 1.5.1.-, 1.5.1.29, 1.5.1.39, 1.5.1.41, 1.5.1.42), encoded by STROP_RS14225 or STROP_RS15230.